Path2Models BMID000000142572: Glycosaminoglycan degradation
Organism: Streptococcus agalactiae SA20-06
1 reaction and 1 gene.
The model assigns no subsystems; reactions are grouped by the KEGG pathway of their KEGG reaction, so a group may be only a fragment of its pathway. Arrows are two-way because the pipeline did not curate directions.

reaction | equation | compartment | EC | gene rule | PMID
MNXR17580_i | H2O + MNXM9339 <=> D-glucopyranuronate + MNXM9322 | intracellular | 3.2.1.31 | SaSA20_0580 | -